AGORA2 Citrobacter freundii 4 7 47CFAA: Tyrosine metabolism
Organism: Citrobacter freundii 4 7 47CFAA
12 reactions and 34 genes.

reaction | equation | compartment | EC | gene rule | PMID
3, 4-Dihydroxyphenylethyleneglycol:NAD+ Oxidoreductase | 3,4-Dihydroxymandelaldehyde + H+ + NADH ⇌ 3,4-Dihydroxyphenylethyleneglycol + NAD+ | cytosol | 1.1.1.1 | WP_003827481.1 or WP_003832481.1 or HMPREF9428_RS18150 or HMPREF9428_RS05070 or WP_003832707.1 or HMPREF9428_RS04685 or HMPREF9428_RS13360 or HMPREF9428_RS18620 or WP_003830244.1 or WP_003827496.1 | -
Gentisate:oxygen 1,2-oxidoreductase (decyclizing) | 2,5-dihydroxybenzoate + O2 ⇌ H+ + Maleylpyruvate | cytosol | - | HMPREF9428_RS02015 or WP_003834492.1 | -
3-Maleylpyruvate cis-trans-isomerase | Maleylpyruvate ⇌ 3-Fumarylpyruvate | cytosol | - | WP_003827764.1 or WP_032934269.1 or WP_003831016.1 | -
Arogenate dehydrogenase (NAD+) | L-Arogenate + NAD+ ⇌ CO2 + NADH + L-tyrosine | cytosol | 1.3.1.43 | 742730.3.626_10_23.peg | -
2-iminoacetate synthase | S-Adenosyl-L-methionine + NADPH + L-tyrosine ⇌ 5-Deoxyadenosine + H+ + Iminoglycine + L-methionine + NADP+ + p-Cresol | cytosol | - | 742730.3.793.peg | -
L tyrosine phenol lyase deaminating pyruvate forming | H2O + L-tyrosine → Ammonium + Phenol + Pyruvate | cytosol | 4.1.99.19 | WP_003830098.1 | -
Tyrosine Transaminase | 2-Oxoglutarate + L-tyrosine ⇌ 3-(4-hydroxyphenyl)pyruvate + L-glutamate | cytosol | 2.6.1.1, 2.6.1.5, 2.6.1.57, 2.6.1.9 | 742730.3.1968_21.peg or 742730.3.2411_21.peg or 742730.3.2415_21.peg or 742730.3.2583_21.peg or 742730.3.3055_21.peg or 742730.3.3206_21.peg or 742730.3.3768_21.peg or 742730.3.415_21.peg or 742730.3.4349_20.peg or 742730.3.4504_21.peg or 742730.3.687_16.peg | -
4-Hydroxyphenylpyruvate:oxygen oxidoreductase (decarboxylating) | 2 3-(4-hydroxyphenyl)pyruvate + O2 → 2 4-hydroxyphenylacetate + 2 CO2 | cytosol | - | WP_003834304.1 | -
prephenate dehydrogenase | NAD+ + Prephenate → 3-(4-hydroxyphenyl)pyruvate + CO2 + NADH | cytosol | 1.3.1.12 | 742730.3.626_10_23.peg | -
PrephenateNADP+ oxidoreductase(decarboxylating) | NADP+ + Prephenate → 3-(4-hydroxyphenyl)pyruvate + CO2 + NADPH | cytosol | 1.3.1.13 | HMPREF9428_RS20445 | -
ATP:[protein]-L-tyrosine O-phosphotransferase (receptor-type) | ATP + H+ + Protein tyrosine ⇌ Protein Tyrosine Phosphate + ADP | cytosol | - | WP_003826080.1 or WP_071524335.1 | -
Catechol O-Methyltransferase | S-Adenosyl-L-methionine + Tyramine → N-methyltyraminium + S-Adenosyl-L-homocysteine + H+ | cytosol | 2.1.1.6 | HMPREF9428_RS02800 | -

Genes: 742730.3.793.peg, WP_003827481.1, WP_003832481.1, HMPREF9428_RS18150, HMPREF9428_RS05070, WP_003832707.1, HMPREF9428_RS04685, HMPREF9428_RS13360, HMPREF9428_RS18620, WP_003830244.1, WP_003827496.1, WP_003834304.1, HMPREF9428_RS02015, WP_003834492.1, 742730.3.626_10_23.peg, WP_003827764.1, WP_032934269.1, WP_003831016.1, HMPREF9428_RS20445, WP_003826080.1, WP_071524335.1, HMPREF9428_RS02800, WP_003830098.1, 742730.3.1968_21.peg, 742730.3.2411_21.peg, 742730.3.2415_21.peg, 742730.3.2583_21.peg, 742730.3.3055_21.peg, 742730.3.3206_21.peg, 742730.3.3768_21.peg, 742730.3.415_21.peg, 742730.3.4349_20.peg, 742730.3.4504_21.peg, 742730.3.687_16.peg